Metabolic pathways - Staphylococcus aureus subsp. aureus ST398 (MRSA) (part 3 of 6)
KEGG pathway sug01100
Organism: Staphylococcus aureus subsp. aureus ST398 (MRSA) (Prokaryotes > Bacteria > Bacilli > Staphylococcus)
Genes are placed on KEGG's reference pathway by orthology. The organism may not use every step.

[UDP-L-FucNAc biosynthesis, UDP-GlcNAc => UDP-L-FucNAc (module M00923, complete in this genome)]
(1) UDP-N-acetyl-alpha-D-glucosamine <=> UDP-2-acetamido-2,6-dideoxy-beta-L-arabino-hexos-4-ulose. UDP-N-acetyl-alpha-D-glucosamine <=> UDP-2-acetamido-2,6-dideoxy-beta-L-arabino-hexos-4-ulose + H2O (R09697, EC 4.2.1.115). Catalysed by UDP-N-acetylglucosamine 4,6-dehydratase: SAPIG0167.
(2) UDP-2-acetamido-2,6-dideoxy-beta-L-arabino-hexos-4-ulose <=> UDP-2-acetamido-2,6-dideoxy-beta-L-lyxo-4-hexulose (R12553, EC 1.1.1.367). Catalysed by UDP-2-acetamido-2,6-beta-L-arabino-hexul-4-ose reductase: SAPIG0168.
(3) UDP-2-acetamido-2,6-dideoxy-beta-L-lyxo-4-hexulose <=> UDP-2-acetamido-2,6-dideoxy-beta-L-talose. UDP-2-acetamido-2,6-dideoxy-beta-L-lyxo-4-hexulose + NADPH + H+ <=> UDP-2-acetamido-2,6-dideoxy-beta-L-talose + NADP+ (R12552, EC 1.1.1.367). Catalysed by UDP-2-acetamido-2,6-beta-L-arabino-hexul-4-ose reductase: SAPIG0168.
(4) UDP-2-acetamido-2,6-dideoxy-beta-L-talose <=> UDP-N-acetyl-beta-L-fucosamine (R10676, EC 5.1.3.28). Catalysed by UDP-N-acetyl-L-fucosamine synthase: SAPIG0169.

[Proline metabolism (module M00972, complete in this genome)]
(1) L-Ornithine <=> L-Glutamate 5-semialdehyde. L-Ornithine + 2-Oxoglutarate <=> L-Glutamate 5-semialdehyde + L-Glutamate (R00667, EC 2.6.1.13). Catalysed by ornithine--oxo-acid transaminase: rocD (SAPIG0200), rocD (SAPIG0940).
(2) L-Glutamate 5-semialdehyde <=> (S)-1-Pyrroline-5-carboxylate. L-Glutamate 5-semialdehyde <=> (S)-1-Pyrroline-5-carboxylate + H2O (R03314). Non-enzymatic.
(3) (S)-1-Pyrroline-5-carboxylate <=> L-Proline. L-Proline + NAD+ <=> (S)-1-Pyrroline-5-carboxylate + NADH + H+ (R01248, EC 1.5.1.2). Catalysed by pyrroline-5-carboxylate reductase: proC (SAPIG1569). Alternatively: L-Proline + NADP+ <=> (S)-1-Pyrroline-5-carboxylate + NADPH + H+ (R01251, EC 1.5.1.2). Catalysed by pyrroline-5-carboxylate reductase: proC.
(4) L-Proline <=> (S)-1-Pyrroline-5-carboxylate. L-Proline + Quinone <=> (S)-1-Pyrroline-5-carboxylate + Hydroquinone (R01253, EC 1.5.5.2). Catalysed by proline dehydrogenase: SAPIG1818.

[Thiamine salvage pathway, HMP/HET => TMP (module M00899, complete in this genome)]
(1) 5-(2-Hydroxyethyl)-4-methylthiazole <=> 4-Methyl-5-(2-phosphooxyethyl)thiazole. ATP + 5-(2-Hydroxyethyl)-4-methylthiazole <=> ADP + 4-Methyl-5-(2-phosphooxyethyl)thiazole (R04448, EC 2.7.1.50). Catalysed by hydroxyethylthiazole kinase: SAPIG2135.
(2) New starting compound: 4-Amino-5-hydroxymethyl-2-methylpyrimidine <=> 4-Amino-2-methyl-5-(phosphooxymethyl)pyrimidine. ATP + 4-Amino-5-hydroxymethyl-2-methylpyrimidine <=> ADP + 4-Amino-2-methyl-5-(phosphooxymethyl)pyrimidine (R03471, EC 2.7.1.49). Catalysed by hydroxymethylpyrimidine/phosphomethylpyrimidine kinase: thiD (SAPIG2136).
(3) 4-Amino-2-methyl-5-(phosphooxymethyl)pyrimidine <=> 4-Amino-5-hydroxymethyl-2-methylpyrimidine diphosphate. ATP + 4-Amino-2-methyl-5-(phosphooxymethyl)pyrimidine <=> ADP + 4-Amino-5-hydroxymethyl-2-methylpyrimidine diphosphate (R04509, EC 2.7.4.7). Catalysed by hydroxymethylpyrimidine/phosphomethylpyrimidine kinase: thiD.
(4) 4-Amino-5-hydroxymethyl-2-methylpyrimidine diphosphate + 4-Methyl-5-(2-phosphooxyethyl)thiazole <=> Thiamin monophosphate. 4-Amino-5-hydroxymethyl-2-methylpyrimidine diphosphate + 4-Methyl-5-(2-phosphooxyethyl)thiazole <=> Diphosphate + Thiamin monophosphate (R03223, EC 2.5.1.3). Catalysed by thiamine-phosphate pyrophosphorylase: thiE (SAPIG2134).

[C10-C20 isoprenoid biosynthesis, bacteria (module M00364, complete in this genome)]
(1) Dimethylallyl diphosphate + Isopentenyl diphosphate <=> Geranyl diphosphate. Dimethylallyl diphosphate + Isopentenyl diphosphate <=> Diphosphate + Geranyl diphosphate (R01658, EC 2.5.1.1). Catalysed by geranylgeranyl diphosphate synthase, type II: SAPIG1587.
(2) Geranyl diphosphate + Isopentenyl diphosphate <=> trans,trans-Farnesyl diphosphate. Geranyl diphosphate + Isopentenyl diphosphate <=> Diphosphate + trans,trans-Farnesyl diphosphate (R02003, EC 2.5.1.10). Catalysed by geranylgeranyl diphosphate synthase, type II: SAPIG1587.
(3) trans,trans-Farnesyl diphosphate + Isopentenyl diphosphate <=> Geranylgeranyl diphosphate. trans,trans-Farnesyl diphosphate + Isopentenyl diphosphate <=> Diphosphate + Geranylgeranyl diphosphate (R02061, EC 2.5.1.29). Catalysed by geranylgeranyl diphosphate synthase, type II: SAPIG1587.

[UDP-Glc biosynthesis, Glc => UDP-Glc (module M00549, complete in this genome)]
(1) alpha-D-Glucose <=> alpha-D-Glucose 6-phosphate. Reaction R01786 (SAPIG1612), as in step 1 of module M00001.
(2) alpha-D-Glucose 6-phosphate <=> D-Glucose 1-phosphate. D-Glucose 1-phosphate <=> alpha-D-Glucose 6-phosphate (R00959, EC 5.4.2.2). Catalysed by phosphoglucomutase: SAPIG2547.
(3) D-Glucose 1-phosphate <=> UDP-glucose. UTP + D-Glucose 1-phosphate <=> Diphosphate + UDP-glucose (R00289, EC 2.7.7.9). Catalysed by UTP--glucose-1-phosphate uridylyltransferase: galU (SAPIG2549).

[Betaine biosynthesis, choline => betaine (module M00555, complete in this genome)]
(1) Choline <=> Betaine aldehyde. Choline + Acceptor <=> Betaine aldehyde + Reduced acceptor (R01025, EC 1.1.99.1). Catalysed by choline dehydrogenase: betA (SAPIG2659).
(2) Betaine aldehyde <=> Betaine. Betaine aldehyde + NAD+ + H2O <=> Betaine + NADH + 2 H+ (R02565, EC 1.2.1.8). Catalysed by betaine-aldehyde dehydrogenase: betB (SAPIG2660). Alternatively: Betaine aldehyde + NADP+ + H2O <=> Betaine + NADPH + 2 H+ (R02566, EC 1.2.1.8). Catalysed by betaine-aldehyde dehydrogenase: betB.

[Pyruvate oxidation, pyruvate => acetyl-CoA (module M00307, complete in this genome)]
(1) Pyruvate + Thiamin diphosphate => 2-(alpha-Hydroxyethyl)thiamine diphosphate. Pyruvate + Thiamin diphosphate <=> 2-(alpha-Hydroxyethyl)thiamine diphosphate + CO2 (R00014, EC 1.2.4.1, 2.2.1.6). Catalysed by pyruvate dehydrogenase E1 component subunit alpha: pdhA (SAPIG1090); pyruvate dehydrogenase E1 component subunit beta: SAPIG1091; acetolactate synthase I/II/III large subunit: ilvB, alsS; acetolactate synthase I/III small subunit: SAPIG2094.
(2) 2-(alpha-Hydroxyethyl)thiamine diphosphate + Enzyme N6-(lipoyl)lysine <=> [Dihydrolipoyllysine-residue acetyltransferase] S-acetyldihydrolipoyllysine + Thiamin diphosphate (R03270, EC 1.2.4.1). Catalysed by pyruvate dehydrogenase E1 component subunit alpha: pdhA; pyruvate dehydrogenase E1 component subunit beta: SAPIG1091.
(3) [Dihydrolipoyllysine-residue acetyltransferase] S-acetyldihydrolipoyllysine => Acetyl-CoA + Enzyme N6-(dihydrolipoyl)lysine. Acetyl-CoA + Enzyme N6-(dihydrolipoyl)lysine <=> CoA + [Dihydrolipoyllysine-residue acetyltransferase] S-acetyldihydrolipoyllysine (R02569, EC 2.3.1.12). Catalysed by pyruvate dehydrogenase E2 component (dihydrolipoyllysine-residue acetyltransferase): SAPIG1092.
* Alternative to steps 1-3: Pyruvate <=> Acetyl-CoA. Pyruvate + CoA + NAD+ <=> Acetyl-CoA + CO2 + NADH + H+ (R00209, EC 1.2.1.104). Catalysed by pyruvate dehydrogenase E1 component subunit alpha: pdhA; pyruvate dehydrogenase E1 component subunit beta: SAPIG1091; dihydrolipoyl dehydrogenase: lpdA; pyruvate dehydrogenase E2 component (dihydrolipoyllysine-residue acetyltransferase): SAPIG1092. Alternatively: 2 Reduced ferredoxin + Acetyl-CoA + CO2 + 2 H+ <=> 2 Oxidized ferredoxin + Pyruvate + CoA (R01196, EC 1.2.7.11). Catalysed by 2-oxoglutarate/2-oxoacid ferredoxin oxidoreductase subunit alpha: SAPIG1291; 2-oxoglutarate/2-oxoacid ferredoxin oxidoreductase subunit beta: SAPIG1292.
(4) Enzyme N6-(dihydrolipoyl)lysine <=> Enzyme N6-(lipoyl)lysine. Reaction R07618 (lpdA), as in step 6 of module M00009.

[Arginine biosynthesis, ornithine => arginine (module M00844, complete in this genome)]
(1) Carbamoyl phosphate + L-Ornithine <=> L-Citrulline. Carbamoyl phosphate + L-Ornithine <=> Orthophosphate + L-Citrulline (R01398, EC 2.1.3.3). Catalysed by ornithine carbamoyltransferase: argF (SAPIG1163), argF (SAPIG2684).
(2) L-Citrulline + L-Aspartate <=> N-(L-Arginino)succinate. ATP + L-Citrulline + L-Aspartate <=> AMP + Diphosphate + N-(L-Arginino)succinate (R01954, EC 6.3.4.5). Catalysed by argininosuccinate synthase: argG (SAPIG0944).
(3) N-(L-Arginino)succinate <=> L-Arginine + Fumarate. N-(L-Arginino)succinate <=> Fumarate + L-Arginine (R01086, EC 4.3.2.1). Catalysed by argininosuccinate lyase: argH (SAPIG0943).

[Staphyloferrin A biosynthesis, L-ornithine => staphyloferrin A (module M00876, complete in this genome)]
(1) L-Ornithine <=> D-Ornithine (R00672, EC 5.1.1.12). Catalysed by ornithine racemase: SAPIG2238.
(2) D-Ornithine + Citrate <=> N5-Citryl-D-ornithine. D-Ornithine + Citrate + ATP <=> N5-Citryl-D-ornithine + AMP + Diphosphate (R12353, EC 6.3.2.58). Catalysed by D-ornithine---citrate ligase: SAPIG2241.
(3) N5-Citryl-D-ornithine + Citrate <=> Staphyloferrin A. N5-Citryl-D-ornithine + Citrate + ATP <=> Staphyloferrin A + AMP + Diphosphate (R12354, EC 6.3.2.57). Catalysed by staphyloferrin A synthase: SAPIG2239.

[Lipoic acid biosynthesis, animals and bacteria, octanoyl-ACP => dihydrolipoyl-H => dihydrolipoyl-E2 (module M00883, complete in this genome)]
(1) Octanoyl-[acp] <=> [Glycine cleavage system H]-N6-octanoyl-L-lysine. Octanoyl-[acp] + Glycine cleavage system H <=> [Glycine cleavage system H]-N6-octanoyl-L-lysine + Acyl-carrier protein (R12428, EC 2.3.1.181). Catalysed by lipoyl(octanoyl) transferase: SAPIG1598.
(2) [Glycine cleavage system H]-N6-octanoyl-L-lysine <=> Dihydrolipoylprotein. [Glycine cleavage system H]-N6-octanoyl-L-lysine + [Fe-S] cluster scaffold protein carrying a [4Fe-4S]2+ cluster + 2 S-Adenosyl-L-methionine + 2 Reduced [2Fe-2S] ferredoxin + 8 H+ <=> Dihydrolipoylprotein + [Fe-S] cluster scaffold protein + 2 Hydrogen sulfide + 4 Fe2+ + 2 L-Methionine + 2 5'-Deoxyadenosine + 2 Oxidized [2Fe-2S] ferredoxin (R12424, EC 2.8.1.8). Catalysed by lipoyl synthase: lipA (SAPIG0908).
(3) Dihydrolipoylprotein <=> Enzyme N6-(dihydrolipoyl)lysine. Dihydrolipoylprotein + Lipoyl-carrier protein E2 <=> Glycine cleavage system H + Enzyme N6-(dihydrolipoyl)lysine (R12432, EC 2.3.1.204). Catalysed by lipoyl-[GcvH]:protein N-lipoyltransferase: SAPIG0663.

[Staphylopine biosynthesis, L-histidine => staphylopine (module M00949, complete in this genome)]
(1) L-Histidine <=> D-Histidine (R12313, EC 5.1.1.24). Catalysed by histidine racemase: SAPIG2520.
(2) D-Histidine <=> (2S)-2-Amino-4-{[(1R)-1-carboxy-2-(1H-imidazol-4-yl)ethyl]amino}butanoate. S-Adenosyl-L-methionine + D-Histidine <=> (2S)-2-Amino-4-{[(1R)-1-carboxy-2-(1H-imidazol-4-yl)ethyl]amino}butanoate + 5'-Methylthioadenosine (R12341, EC 2.5.1.152). Catalysed by histidine 2-aminobutanoyltransferase: SAPIG2519.
(3) (2S)-2-Amino-4-{[(1R)-1-carboxy-2-(1H-imidazol-4-yl)ethyl]amino}butanoate <=> Staphylopine. Staphylopine + NADP+ + H2O <=> (2S)-2-Amino-4-{[(1R)-1-carboxy-2-(1H-imidazol-4-yl)ethyl]amino}butanoate + Pyruvate + NADPH + H+ (R12237, EC 1.5.1.52). Catalysed by staphylopine/pseudopaline/yersinopine dehydrogenase: SAPIG2518.

[Cysteine biosynthesis, serine => cysteine (module M00021, complete in this genome)]
(1) L-Serine <=> O-Acetyl-L-serine. L-Serine + Acetyl-CoA <=> O-Acetyl-L-serine + CoA (R00586, EC 2.3.1.30). Catalysed by serine O-acetyltransferase: cysE (SAPIG0604).
(2) O-Acetyl-L-serine + Hydrogen sulfide <=> L-Cysteine. O-Acetyl-L-serine + Hydrogen sulfide <=> L-Cysteine + Acetate (R00897, EC 2.5.1.47). Catalysed by cysteine synthase: cysK (SAPIG0579).

[Phosphate acetyltransferase-acetate kinase pathway, acetyl-CoA => acetate (module M00579, complete in this genome)]
(1) Acetyl-CoA <=> Acetyl phosphate. Acetyl-CoA + Orthophosphate <=> CoA + Acetyl phosphate (R00230, EC 2.3.1.8). Catalysed by phosphate acetyltransferase: pta (SAPIG0662).
(2) Acetyl phosphate <=> Acetate. ATP + Acetate <=> ADP + Acetyl phosphate (R00315, EC 2.7.2.1). Catalysed by acetate kinase: ackA (SAPIG1764).

[UDP-ManNAcA biosynthesis, UDP-GlcNAc => UDP-ManNAcA (module M01014, complete in this genome)]
(1) UDP-N-acetyl-alpha-D-glucosamine <=> UDP-N-acetyl-D-mannosamine (R00420, EC 5.1.3.14). Catalysed by UDP-N-acetylglucosamine 2-epimerase (non-hydrolysing): SAPIG0178, SAPIG2153.
(2) UDP-N-acetyl-D-mannosamine <=> UDP-N-acetyl-D-mannosaminouronate. UDP-N-acetyl-D-mannosamine + 2 NAD+ + H2O <=> UDP-N-acetyl-D-mannosaminouronate + 2 NADH + 2 H+ (R03317, EC 1.1.1.336). Catalysed by UDP-N-acetyl-D-mannosaminuronic acid dehydrogenase: SAPIG0177.

[Histidine biosynthesis, PRPP => histidine (module M00026, partly present)]
(1) 5-Phospho-alpha-D-ribose 1-diphosphate <=> 1-(5-Phospho-D-ribosyl)-ATP. 1-(5-Phospho-D-ribosyl)-ATP + Diphosphate <=> ATP + 5-Phospho-alpha-D-ribose 1-diphosphate (R01071, EC 2.4.2.17). Catalysed by ATP phosphoribosyltransferase: hisG (SAPIG2730).
(2) 1-(5-Phospho-D-ribosyl)-ATP <=> Phosphoribosyl-AMP. 1-(5-Phospho-D-ribosyl)-ATP + H2O <=> Phosphoribosyl-AMP + Diphosphate (R04035, EC 3.6.1.31). Catalysed by phosphoribosyl-AMP cyclohydrolase / phosphoribosyl-ATP pyrophosphohydrolase: SAPIG2723.
(3) Phosphoribosyl-AMP <=> 5-(5-Phospho-D-ribosylaminoformimino)-1-(5-phosphoribosyl)-imidazole-4-carboxamide. Phosphoribosyl-AMP + H2O <=> 5-(5-Phospho-D-ribosylaminoformimino)-1-(5-phosphoribosyl)-imidazole-4-carboxamide (R04037, EC 3.5.4.19). Catalysed by phosphoribosyl-AMP cyclohydrolase / phosphoribosyl-ATP pyrophosphohydrolase: SAPIG2723.
(4) 5-(5-Phospho-D-ribosylaminoformimino)-1-(5-phosphoribosyl)-imidazole-4-carboxamide <=> N-(5'-Phospho-D-1'-ribulosylformimino)-5-amino-1-(5''-phospho-D-ribosyl)-4-imidazolecarboxamide (R04640, EC 5.3.1.16). Catalysed by phosphoribosylformimino-5-aminoimidazole carboxamide ribotide isomerase: hisA (SAPIG2725).
(5) N-(5'-Phospho-D-1'-ribulosylformimino)-5-amino-1-(5''-phospho-D-ribosyl)-4-imidazolecarboxamide <=> D-erythro-1-(Imidazol-4-yl)glycerol 3-phosphate. N-(5'-Phospho-D-1'-ribulosylformimino)-5-amino-1-(5''-phospho-D-ribosyl)-4-imidazolecarboxamide + L-Glutamine <=> D-erythro-1-(Imidazol-4-yl)glycerol 3-phosphate + 1-(5'-Phosphoribosyl)-5-amino-4-imidazolecarboxamide + L-Glutamate (R04558, EC 4.3.2.10). Catalysed by imidazole glycerol-phosphate synthase subunit HisF: hisF (SAPIG2724); imidazole glycerol-phosphate synthase subunit HisH: hisH (SAPIG2726).
(6) D-erythro-1-(Imidazol-4-yl)glycerol 3-phosphate <=> 3-(Imidazol-4-yl)-2-oxopropyl phosphate. D-erythro-1-(Imidazol-4-yl)glycerol 3-phosphate <=> 3-(Imidazol-4-yl)-2-oxopropyl phosphate + H2O (R03457, EC 4.2.1.19). Catalysed by imidazoleglycerol-phosphate dehydratase: hisB (SAPIG2727).
(7) 3-(Imidazol-4-yl)-2-oxopropyl phosphate <=> L-Histidinol phosphate. L-Histidinol phosphate + 2-Oxoglutarate <=> 3-(Imidazol-4-yl)-2-oxopropyl phosphate + L-Glutamate (R03243, EC 2.6.1.9). Catalysed by histidinol-phosphate aminotransferase: hisC (SAPIG0801), SAPIG2728.
(8) L-Histidinol phosphate <=> L-Histidinol. Reaction R03013. No gene is listed for this step.
(9) L-Histidinol <=> L-Histidinal. L-Histidinol + NAD+ <=> L-Histidinal + NADH + H+ (R03012, EC 1.1.1.23). Catalysed by histidinol dehydrogenase: hisD (SAPIG2729).
(10) L-Histidinal <=> L-Histidine. L-Histidinal + H2O + NAD+ <=> L-Histidine + NADH + H+ (R01163, EC 1.1.1.23). Catalysed by histidinol dehydrogenase: hisD.

[Heme biosynthesis, plants and bacteria, glutamate => heme (module M00121, partly present)]
(1) L-Glutamate <=> L-Glutamyl-tRNA(Glu). tRNA(Glu) + L-Glutamate + ATP <=> L-Glutamyl-tRNA(Glu) + Diphosphate + AMP (R05578, EC 6.1.1.24). Catalysed by nondiscriminating glutamyl-tRNA synthetase: gltX (SAPIG0603).
(2) L-Glutamyl-tRNA(Glu) <=> (S)-4-Amino-5-oxopentanoate. Reaction R04109 (hemA), as in step 1 of module M00926.
(3) (S)-4-Amino-5-oxopentanoate <=> 5-Aminolevulinate. Reaction R02272 (hemL), as in step 2 of module M00926.
(4) 5-Aminolevulinate <=> Porphobilinogen. Reaction R00036 (hemB), as in step 3 of module M00926.
(5) Porphobilinogen <=> Hydroxymethylbilane. Reaction R00084 (hemC), as in step 4 of module M00926.
(6) Hydroxymethylbilane <=> Uroporphyrinogen III. Reaction R03165 (hemD), as in step 5 of module M00926.
(7) Uroporphyrinogen III <=> Coproporphyrinogen III. Reaction R03197 (hemE), as in step 6 of module M00926.
(8) Coproporphyrinogen III <=> Protoporphyrinogen IX. Reaction R03220 or R06895. No gene is listed for this step.
(9) Protoporphyrinogen IX <=> Protoporphyrin. Protoporphyrinogen IX + 3 Oxygen <=> Protoporphyrin + 3 Hydrogen peroxide (R03222, EC 1.3.3.4). Catalysed by protoporphyrinogen/coproporphyrinogen III oxidase: hemG.
(10) Protoporphyrin <=> Heme. Protoporphyrin + Fe2+ <=> Heme + 2 H+ (R00310, EC 4.98.1.1). Catalysed by protoporphyrin/coproporphyrin ferrochelatase: hemH.

[Lysine biosynthesis, acetyl-DAP pathway, aspartate => lysine (module M00525, partly present)]
(1) L-Aspartate <=> 4-Phospho-L-aspartate. Reaction R00480 (SAPIG1329, SAPIG1394), as in step 1 of module M00017.
(2) 4-Phospho-L-aspartate <=> L-Aspartate 4-semialdehyde. Reaction R02291 (asd), as in step 2 of module M00017.
(3) L-Aspartate 4-semialdehyde <=> (2S,4S)-4-Hydroxy-2,3,4,5-tetrahydrodipicolinate. L-Aspartate 4-semialdehyde + Pyruvate <=> (2S,4S)-4-Hydroxy-2,3,4,5-tetrahydrodipicolinate + H2O (R10147, EC 4.3.3.7). Catalysed by 4-hydroxy-tetrahydrodipicolinate synthase: dapA (SAPIG1396).
(4) (2S,4S)-4-Hydroxy-2,3,4,5-tetrahydrodipicolinate <=> 2,3,4,5-Tetrahydrodipicolinate. 2,3,4,5-Tetrahydrodipicolinate + NAD+ + H2O <=> (2S,4S)-4-Hydroxy-2,3,4,5-tetrahydrodipicolinate + NADH + H+ (R04198, EC 1.17.1.8). Catalysed by 4-hydroxy-tetrahydrodipicolinate reductase: dapB (SAPIG1397). Alternatively: 2,3,4,5-Tetrahydrodipicolinate + NADP+ + H2O <=> (2S,4S)-4-Hydroxy-2,3,4,5-tetrahydrodipicolinate + NADPH + H+ (R04199, EC 1.17.1.8). Catalysed by 4-hydroxy-tetrahydrodipicolinate reductase: dapB.
(5) 2,3,4,5-Tetrahydrodipicolinate <=> N-Acetyl-L-2-amino-6-oxopimelate. 2,3,4,5-Tetrahydrodipicolinate + Acetyl-CoA + H2O <=> N-Acetyl-L-2-amino-6-oxopimelate + CoA (R04364, EC 2.3.1.89). Catalysed by tetrahydrodipicolinate N-acetyltransferase: SAPIG1398.
(6) N-Acetyl-L-2-amino-6-oxopimelate <=> N6-Acetyl-LL-2,6-diaminoheptanedioate. N6-Acetyl-LL-2,6-diaminoheptanedioate + 2-Oxoglutarate <=> N-Acetyl-L-2-amino-6-oxopimelate + L-Glutamate (R04467, EC 2.6.1.-). Catalysed by aminotransferase: SAPIG1047.
(7) N6-Acetyl-LL-2,6-diaminoheptanedioate <=> LL-2,6-Diaminoheptanedioate. Reaction R02733. No gene is listed for this step.
(8) LL-2,6-Diaminoheptanedioate <=> meso-2,6-Diaminoheptanedioate. Reaction R02735. No gene is listed for this step.
(9) meso-2,6-Diaminoheptanedioate <=> L-Lysine. meso-2,6-Diaminoheptanedioate <=> L-Lysine + CO2 (R00451, EC 4.1.1.20). Catalysed by diaminopimelate decarboxylase: lysA (SAPIG1401).

[Pimeloyl-ACP biosynthesis, BioC-BioH pathway, malonyl-ACP => pimeloyl-ACP (module M00572, partly present)]
(1) Malonyl-[acyl-carrier protein] <=> Malonyl-[acp] methyl ester. Reaction R09543. No gene is listed for this step.
(2) Malonyl-[acp] methyl ester <=> 3-Ketoglutaryl-[acp] methyl ester. Malonyl-[acp] methyl ester + Malonyl-[acyl-carrier protein] <=> 3-Ketoglutaryl-[acp] methyl ester + CO2 + Acyl-carrier protein (R10115, EC 2.3.1.179). Catalysed by 3-oxoacyl-[acyl-carrier-protein] synthase II: fabF.
(3) 3-Ketoglutaryl-[acp] methyl ester <=> 3-Hydroxyglutaryl-[acp] methyl ester. 3-Ketoglutaryl-[acp] methyl ester + NADPH + H+ <=> 3-Hydroxyglutaryl-[acp] methyl ester + NADP+ (R10116, EC 1.1.1.100). Catalysed by 3-oxoacyl-[acyl-carrier protein] reductase: fabG, SAPIG1282.
(4) 3-Hydroxyglutaryl-[acp] methyl ester <=> Enoylglutaryl-[acp] methyl ester. 3-Hydroxyglutaryl-[acp] methyl ester <=> Enoylglutaryl-[acp] methyl ester + H2O (R10117, EC 4.2.1.59). Catalysed by 3-hydroxyacyl-[acyl-carrier-protein] dehydratase: fabZ.
(5) Enoylglutaryl-[acp] methyl ester <=> Glutaryl-[acp] methyl ester. Enoylglutaryl-[acp] methyl ester + NADPH + H+ <=> Glutaryl-[acp] methyl ester + NADP+ (R10118, EC 1.3.1.10). Catalysed by enoyl-[acyl-carrier protein] reductase I: SAPIG1006.
(6) Glutaryl-[acp] methyl ester <=> 3-Ketopimeloyl-[acp] methyl ester. Glutaryl-[acp] methyl ester + Malonyl-[acyl-carrier protein] <=> 3-Ketopimeloyl-[acp] methyl ester + CO2 + Acyl-carrier protein (R10119, EC 2.3.1.179). Catalysed by 3-oxoacyl-[acyl-carrier-protein] synthase II: fabF.
(7) 3-Ketopimeloyl-[acp] methyl ester <=> 3-Hydroxypimeloyl-[acp] methyl ester. 3-Ketopimeloyl-[acp] methyl ester + NADPH + H+ <=> 3-Hydroxypimeloyl-[acp] methyl ester + NADP+ (R10120, EC 1.1.1.100). Catalysed by 3-oxoacyl-[acyl-carrier protein] reductase: fabG, SAPIG1282.
(8) 3-Hydroxypimeloyl-[acp] methyl ester <=> Enoylpimeloyl-[acp] methyl ester. 3-Hydroxypimeloyl-[acp] methyl ester <=> Enoylpimeloyl-[acp] methyl ester + H2O (R10121, EC 4.2.1.59). Catalysed by 3-hydroxyacyl-[acyl-carrier-protein] dehydratase: fabZ.
(9) Enoylpimeloyl-[acp] methyl ester <=> Pimeloyl-[acyl-carrier protein] methyl ester. Enoylpimeloyl-[acp] methyl ester + NADPH + H+ <=> Pimeloyl-[acyl-carrier protein] methyl ester + NADP+ (R10122, EC 1.3.1.10). Catalysed by enoyl-[acyl-carrier protein] reductase I: SAPIG1006.
(10) Pimeloyl-[acyl-carrier protein] methyl ester <=> Pimeloyl-[acyl-carrier protein]. Reaction R09725. No gene is listed for this step.

[Siroheme biosynthesis, glutamyl-tRNA => siroheme (module M00846, partly present)]
(1) L-Glutamyl-tRNA(Glu) <=> (S)-4-Amino-5-oxopentanoate. Reaction R04109 (hemA), as in step 1 of module M00926.
(2) (S)-4-Amino-5-oxopentanoate <=> 5-Aminolevulinate. Reaction R02272 (hemL), as in step 2 of module M00926.
(3) 5-Aminolevulinate <=> Porphobilinogen. Reaction R00036 (hemB), as in step 3 of module M00926.
(4) Porphobilinogen <=> Hydroxymethylbilane. Reaction R00084 (hemC), as in step 4 of module M00926.
(5) Hydroxymethylbilane <=> Uroporphyrinogen III. Reaction R03165 (hemD), as in step 5 of module M00926.
(6) Uroporphyrinogen III <=> Precorrin 2. 2 S-Adenosyl-L-methionine + Uroporphyrinogen III <=> 2 S-Adenosyl-L-homocysteine + Precorrin 2 (R03194, EC 2.1.1.107). Catalysed by uroporphyrin-III C-methyltransferase: cobA (SAPIG2451).
(7) Precorrin 2 <=> Sirohydrochlorin. Precorrin 2 + NAD+ <=> Sirohydrochlorin + NADH + H+ (R03947, EC 1.3.1.76). Catalysed by precorrin-2 dehydrogenase: SAPIG2667.
(8) Sirohydrochlorin <=> Siroheme. Reaction R02864. No gene is listed for this step.

[De novo pyrimidine biosynthesis, glutamine (+ PRPP) => UMP (module M00051, partly present)]
(1) L-Glutamine <=> Carbamoyl phosphate. 2 ATP + L-Glutamine + HCO3- + H2O <=> 2 ADP + Orthophosphate + L-Glutamate + Carbamoyl phosphate (R00575, EC 6.3.5.5). Catalysed by carbamoyl-phosphate synthase large subunit: carB (SAPIG1200); carbamoyl-phosphate synthase small subunit: carA (SAPIG1199).
(2) Carbamoyl phosphate <=> N-Carbamoyl-L-aspartate. Carbamoyl phosphate + L-Aspartate <=> Orthophosphate + N-Carbamoyl-L-aspartate (R01397, EC 2.1.3.2). Catalysed by aspartate carbamoyltransferase catalytic subunit: pyrB (SAPIG1197).
(3) N-Carbamoyl-L-aspartate <=> (S)-Dihydroorotate. (S)-Dihydroorotate + H2O <=> N-Carbamoyl-L-aspartate (R01993, EC 3.5.2.3). Catalysed by dihydroorotase: SAPIG1198.
(4) (S)-Dihydroorotate <=> Orotate. (S)-Dihydroorotate + Fumarate <=> Orotate + Succinate (R01867, EC 1.3.98.1). Catalysed by dihydroorotate dehydrogenase (fumarate): pyrD (SAPIG2639).
(5) Orotate + 5-Phospho-alpha-D-ribose 1-diphosphate <=> Orotidine 5'-phosphate. Orotidine 5'-phosphate + Diphosphate <=> Orotate + 5-Phospho-alpha-D-ribose 1-diphosphate (R01870, EC 2.4.2.10). Catalysed by orotate phosphoribosyltransferase: pyrE (SAPIG1202).
(6) Orotidine 5'-phosphate <=> UMP. Orotidine 5'-phosphate <=> UMP + CO2 (R00965, EC 4.1.1.23). Catalysed by orotidine-5'-phosphate decarboxylase: pyrF (SAPIG1201).

[C5 isoprenoid biosynthesis, mevalonate pathway (module M00095, partly present)]
(1) Acetyl-CoA <=> Acetoacetyl-CoA. 2 Acetyl-CoA <=> CoA + Acetoacetyl-CoA (R00238, EC 2.3.1.16, 2.3.1.9). Catalysed by acetyl-CoA C-acetyltransferase: SAPIG0434, SAPIG0650; acetyl-CoA acyltransferase: SAPIG0241.
(2) Acetoacetyl-CoA + Acetyl-CoA <=> (S)-3-Hydroxy-3-methylglutaryl-CoA. (S)-3-Hydroxy-3-methylglutaryl-CoA + CoA <=> Acetyl-CoA + H2O + Acetoacetyl-CoA (R01978, EC 2.3.3.10). Catalysed by hydroxymethylglutaryl-CoA synthase: SAPIG2596.
(3) (S)-3-Hydroxy-3-methylglutaryl-CoA <=> (R)-Mevalonate. Reaction R02082. No gene is listed for this step.
(4) (R)-Mevalonate <=> (R)-5-Phosphomevalonate. ATP + (R)-Mevalonate <=> ADP + (R)-5-Phosphomevalonate (R02245, EC 2.7.1.36). Catalysed by mevalonate kinase: mvk (SAPIG0664).
(5) (R)-5-Phosphomevalonate <=> (R)-5-Diphosphomevalonate. ATP + (R)-5-Phosphomevalonate <=> ADP + (R)-5-Diphosphomevalonate (R03245, EC 2.7.4.2). Catalysed by phosphomevalonate kinase: SAPIG0666.
(6) (R)-5-Diphosphomevalonate <=> Isopentenyl diphosphate. ATP + (R)-5-Diphosphomevalonate <=> ADP + Orthophosphate + Isopentenyl diphosphate + CO2 (R01121, EC 4.1.1.33). Catalysed by diphosphomevalonate decarboxylase: mvaD (SAPIG0665).
(7) Isopentenyl diphosphate <=> Dimethylallyl diphosphate (R01123, EC 5.3.3.2). Catalysed by isopentenyl-diphosphate Delta-isomerase: fni (SAPIG2398).

[Cysteine biosynthesis, methionine => cysteine (module M00609, partly present)]
(1) L-Methionine <=> S-Adenosyl-L-methionine. Orthophosphate + Diphosphate + S-Adenosyl-L-methionine <=> ATP + L-Methionine + H2O (R00177, EC 2.5.1.6). Catalysed by S-adenosylmethionine synthetase: metK (SAPIG1838).
(2) S-Adenosyl-L-methionine <=> S-Adenosyl-L-homocysteine. Reaction R10404. No gene is listed for this step.
(3) S-Adenosyl-L-homocysteine <=> S-Ribosyl-L-homocysteine. S-Adenosyl-L-homocysteine + H2O <=> S-Ribosyl-L-homocysteine + Adenine (R00194, EC 3.2.2.9). Catalysed by adenosylhomocysteine nucleosidase: mtnN (SAPIG1664).
(4) S-Ribosyl-L-homocysteine <=> L-Homocysteine. S-Ribosyl-L-homocysteine <=> (S)-4,5-Dihydroxypentane-2,3-dione + L-Homocysteine (R01291, EC 4.4.1.21). Catalysed by S-ribosylhomocysteine lyase: luxS (SAPIG2176).
(5) L-Homocysteine <=> L-Cystathionine. O-Acetyl-L-serine + L-Homocysteine <=> L-Cystathionine + Acetate (R10305, EC 2.5.1.134). Catalysed by cystathionine beta-synthase (O-acetyl-L-serine): SAPIG0525.
(6) L-Cystathionine <=> L-Cysteine. L-Cystathionine + H2O <=> L-Cysteine + Ammonia + 2-Oxobutanoate (R01001, EC 4.4.1.1). Catalysed by cystathionine gamma-lyase / homocysteine desulfhydrase: SAPIG0526.

[Pyrimidine deoxyribonucleotide biosynthesis, UDP => dTTP (module M00938, partly present)]
(1) UDP <=> dUDP. Reaction R02018 (SAPIG0808, SAPIG0809), as in step 7 of module M00053.
(2) dUDP <=> dUTP. Reaction R02331 (SAPIG1467), as in step 8 of module M00053.
(3) dUTP <=> dUMP. Reaction R02100. No gene is listed for this step.
(4) dUMP <=> dTMP. dUMP + 5,10-Methylenetetrahydrofolate <=> Dihydrofolate + dTMP (R02101, EC 2.1.1.45). Catalysed by thymidylate synthase: thyA (SAPIG1428).
(5) dTMP <=> dTDP. ATP + dTMP <=> ADP + dTDP (R02094, EC 2.7.4.9). Catalysed by dTMP kinase: tmk (SAPIG0548).
(6) dTDP <=> dTTP. ATP + dTDP <=> ADP + dTTP (R02093, EC 2.7.4.6). Catalysed by nucleoside-diphosphate kinase: SAPIG1467.

[Methylcitrate cycle (module M00982, partly present)]
(1) Oxaloacetate + Propanoyl-CoA <=> 2-Methylcitrate. 2-Methylcitrate + CoA <=> Propanoyl-CoA + Oxaloacetate + H2O (R00931, EC 2.3.3.5). Catalysed by 2-methylcitrate synthase: SAPIG1749.
(2) 2-Methylcitrate <=> 2-Methyl-trans-aconitate. Reaction R11263. No gene is listed for this step.
(3) 2-Methyl-trans-aconitate <=> (Z)-But-2-ene-1,2,3-tricarboxylate. Reaction R11264. No gene is listed for this step.
(4) (Z)-But-2-ene-1,2,3-tricarboxylate <=> (2S,3R)-3-Hydroxybutane-1,2,3-tricarboxylate. (2S,3R)-3-Hydroxybutane-1,2,3-tricarboxylate <=> (Z)-But-2-ene-1,2,3-tricarboxylate + H2O (R04425, EC 4.2.1.99). Catalysed by aconitate hydratase A / 2-methylisocitrate dehydratase: acnA.
(5) (2S,3R)-3-Hydroxybutane-1,2,3-tricarboxylate <=> Succinate. Reaction R00409. No gene is listed for this step.
(6) Succinate <=> Fumarate. Reaction R02164 (SAPIG1144, SAPIG1145, SAPIG1143), as in step 8 of module M00009.
(7) Fumarate <=> (S)-Malate. Reaction R01082 (fumC), as in step 9 of module M00009.
(8) (S)-Malate <=> Oxaloacetate. Reaction R00361 (mqo), as in step 10 of module M00009.

[Ornithine biosynthesis, glutamate => ornithine (module M00028, partly present)]
(1) L-Glutamate <=> N-Acetyl-L-glutamate. Acetyl-CoA + L-Glutamate <=> CoA + N-Acetyl-L-glutamate (R00259, EC 2.3.1.1). Catalysed by glutamate N-acetyltransferase / amino-acid N-acetyltransferase: argJ (SAPIG0198).
(2) N-Acetyl-L-glutamate <=> N-Acetyl-L-glutamate 5-phosphate. ATP + N-Acetyl-L-glutamate <=> ADP + N-Acetyl-L-glutamate 5-phosphate (R02649, EC 2.7.2.8). Catalysed by acetylglutamate kinase: argB (SAPIG0196).
(3) N-Acetyl-L-glutamate 5-phosphate <=> N-Acetyl-L-glutamate 5-semialdehyde. N-Acetyl-L-glutamate 5-semialdehyde + Orthophosphate + NADP+ <=> N-Acetyl-L-glutamate 5-phosphate + NADPH + H+ (R03443, EC 1.2.1.38). Catalysed by N-acetyl-gamma-glutamyl-phosphate reductase: argC (SAPIG0199).
(4) N-Acetyl-L-glutamate 5-semialdehyde <=> N-Acetylornithine. Reaction R02283. No gene is listed for this step.
(5) N-Acetylornithine <=> L-Ornithine. N-Acetylornithine + L-Glutamate <=> L-Ornithine + N-Acetyl-L-glutamate (R02282, EC 2.3.1.35). Catalysed by glutamate N-acetyltransferase / amino-acid N-acetyltransferase: argJ.

[Phenylalanine biosynthesis, chorismate => phenylpyruvate => phenylalanine (module M00024, partly present)]
(1) Chorismate <=> Prephenate (R01715, EC 5.4.99.5). Catalysed by chorismate mutase: SAPIG1706; 3-deoxy-7-phosphoheptulonate synthase / chorismate mutase: aroF.
(2) Prephenate <=> Phenylpyruvate. Prephenate <=> Phenylpyruvate + H2O + CO2 (R01373, EC 4.2.1.51). Catalysed by prephenate dehydratase: SAPIG2010.
(3) Phenylpyruvate <=> L-Phenylalanine. L-Phenylalanine + 2-Oxoglutarate <=> Phenylpyruvate + L-Glutamate (R00694, EC 2.6.1.9). Catalysed by histidinol-phosphate aminotransferase: hisC, SAPIG2728.

[Tyrosine biosynthesis, chorismate => HPP => tyrosine (module M00025, partly present)]
(1) Chorismate <=> Prephenate. Reaction R01715 (SAPIG1706, aroF), as in step 1 of module M00024.
(2) Prephenate <=> 3-(4-Hydroxyphenyl)pyruvate. Prephenate + NAD+ <=> 3-(4-Hydroxyphenyl)pyruvate + CO2 + NADH + H+ (R01728, EC 1.3.1.12). Catalysed by prephenate dehydrogenase: SAPIG1366.
(3) 3-(4-Hydroxyphenyl)pyruvate <=> L-Tyrosine. L-Tyrosine + 2-Oxoglutarate <=> 3-(4-Hydroxyphenyl)pyruvate + L-Glutamate (R00734, EC 2.6.1.9). Catalysed by histidinol-phosphate aminotransferase: hisC, SAPIG2728.

[Isoleucine biosynthesis, pyruvate => 2-oxobutanoate (module M00535, partly present)]
(1) Pyruvate <=> (R)-2-Methylmalate. Reaction R07399. No gene is listed for this step.
(2) (R)-2-Methylmalate <=> 2-Methylmaleate. (R)-2-Methylmalate <=> 2-Methylmaleate + H2O (R03896, EC 4.2.1.35). Catalysed by 3-isopropylmalate/(R)-2-methylmalate dehydratase large subunit: leuC; 3-isopropylmalate/(R)-2-methylmalate dehydratase small subunit: leuD.
(3) 2-Methylmaleate <=> D-erythro-3-Methylmalate. 2-Methylmaleate + H2O <=> D-erythro-3-Methylmalate (R03898, EC 4.2.1.35). Catalysed by 3-isopropylmalate/(R)-2-methylmalate dehydratase large subunit: leuC; 3-isopropylmalate/(R)-2-methylmalate dehydratase small subunit: leuD.
(4) D-erythro-3-Methylmalate <=> 2-Oxobutanoate. 2-Oxobutanoate + CO2 + NADH + H+ <=> D-erythro-3-Methylmalate + NAD+ (R00994, EC 1.1.1.85). Catalysed by 3-isopropylmalate dehydrogenase: leuB.

[Assimilatory nitrate reduction, nitrate => ammonia (module M00531, partly present)]
(1) Nitrate <=> Nitrite. Nitrite + Acceptor + H2O <=> Nitrate + Reduced acceptor (R00798, EC 1.7.99.-). Catalysed by nitrate reductase / nitrite oxidoreductase, alpha subunit: SAPIG2450; nitrate reductase / nitrite oxidoreductase, beta subunit: narH (SAPIG2449); nitrate reductase gamma subunit: narI (SAPIG2447).
(2) Nitrite <=> Ammonia. Ammonia + 3 NAD+ + 2 H2O <=> Nitrite + 3 NADH + 3 H+ (R00787, EC 1.7.1.4). Catalysed by nitrite reductase [NAD(P)H] small subunit: nirD (SAPIG2452); nitrite reductase [NAD(P)H] large subunit: nirB (SAPIG2453). Alternatively: Ammonia + 3 NADP+ + 2 H2O <=> Nitrite + 3 NADPH + 3 H+ (R00789, EC 1.7.1.4). Catalysed by nitrite reductase [NAD(P)H] small subunit: nirD; nitrite reductase [NAD(P)H] large subunit: nirB.

[Acylglycerol degradation (module M00098, partly present)]
(1) Triacylglycerol <=> 1,2-Diacyl-sn-glycerol. Triacylglycerol + H2O <=> 1,2-Diacyl-sn-glycerol + Fatty acid (R02250, EC 3.1.1.3). Catalysed by triacylglycerol lipase: SAPIG0333, SAPIG2721.
(2) 1,2-Diacyl-sn-glycerol <=> 1-Acylglycerol. 1,2-Diacyl-sn-glycerol + H2O <=> 1-Acylglycerol + Fatty acid (R02687, EC 3.1.1.3). Catalysed by triacylglycerol lipase: SAPIG0333, SAPIG2721.
(3) 1-Acylglycerol <=> Glycerol. Reaction R01351. No gene is listed for this step.
